Pyruvate metabolism in Helicobacter pylori 52
Subsystem of AGORA2 Helicobacter pylori 52, a genome-scale metabolic model of Helicobacter pylori 52, version 2.01. It holds 10 reactions and 16 genes.
Reactions are grouped by the subsystem they have in other AGORA2 strains.

1. Acetyl-CoA:carbon-dioxide ligase (ADP-forming), EC 6.4.1.2
   Acetyl-CoA + Carboxybiotin-carboxyl-carrier protein → Holocarboxylase (biotin covalent bound to Lys residue of apoC) + Malonyl-CoA  (cytoplasm)
   Genes: HPKB_RS03990 and HPKB_RS04700

2. acetate kinase, EC 2.7.2.1
   Acetate + ATP ⇌ Acetyl phosphate + ADP  (cytoplasm)
   Genes: WP_014533485.1

3. phosphotransacetylase, EC 2.3.1.8
   Acetyl-CoA + phosphate ⇌ Acetyl phosphate + CoA  (cytoplasm)
   Genes: HPKB_RS07655

4. Acyl-CoA hydrolase
   Acyl coenzyme A + H2O ⇌ R total + CoA + 2 H+  (cytoplasm)
   Genes: HPKB_RS04395

5. (R)-Acetoin racemase
   (R)-Acetoin ⇌ (S)-Acetoin  (cytoplasm)
   Genes: WP_000861471.1 or HPKB_RS07345

6. (S)-alpha-hydroxyglutarate dehydrogenase
   NAD+ + (S)-2-Hydroxyglutarate ⇌ 2-Oxoglutarate + H+ + NADH  (cytoplasm)
   Genes: HPKB_RS00555 or WP_000285135.1

7. alcohol dehydrogenase (glycerol), EC 1.1.1.1
   D-Glyceraldehyde + H+ + NADH ⇌ Glycerol + NAD+  (cytoplasm)
   Genes: HPKB_RS05255

8. Hydroxyacylglutathione Hydrolase, EC 3.1.2.6
   H2O + (R)-S-lactoylglutathionate(1-) → Reduced glutathione + H+ + D-lactate  (cytoplasm)
   Genes: HPKB_RS02735

9. Pyruvate-flavodoxin oxidoreductase (EC 1.2.7.-), EC 1.2.7.1
   Acetyl-CoA + CO2 + Reduced ferredoxin ⇌ CoA + Oxidized ferredoxin + H+ + Pyruvate  (cytoplasm)
   Genes: HPKB_RS05280 or HPKB_RS05295 or HPKB_RS05290 or HPKB_RS05285

10. 2-aceto-2-hydroxybutanoate synthase, EC 2.2.1.6
   2-Oxobutanoate + H+ + Pyruvate → (S)-2-Aceto-2-hydroxybutanoate + CO2  (cytoplasm)
   Genes: WP_000751332.1